One subsystem of genericHuman2 (SysBioChalmers/LiverCellMetabolismSimulation), a genome-scale metabolic model of Homo sapiens: 21 reactions and 39 genes.

1. HMR_5130, EC 6.1.1.1
   ATP + tRNA(tyr) + tyrosine => AMP + L-tyrosyl-tRNA(tyr) + PPi  (cytosol)
   Genes: YARS1 or YARS2

2. HMR_5131, EC 6.1.1.7
   alanine + ATP + tRNA(ala) => AMP + L-alanyl-tRNA(ala) + PPi  (cytosol)
   Genes: AARS1 or AARS2

3. HMR_5132, EC 6.1.1.19
   arginine + ATP + tRNA(arg) => AMP + L-arginyl-tRNA(arg) + PPi  (cytosol)
   Genes: RARS1 or RARS2

4. HMR_5133, EC 6.1.1.22
   asparagine + ATP + tRNA(asn) => AMP + L-asparaginyl-tRNA(asn) + PPi  (cytosol)
   Genes: NARS1 or NARS2

5. HMR_5134, EC 6.1.1.12
   aspartate + ATP + tRNA(asp) => AMP + L-aspartyl-tRNA(asp) + PPi  (cytosol)
   Genes: DARS1 or DARS2

6. HMR_5135, EC 6.1.1.16
   ATP + cysteine + tRNA(cys) => AMP + L-cysteinyl-tRNA(cys) + PPi  (cytosol)
   Genes: CARS1 or CARS2

7. HMR_5136, EC 6.1.1.18
   ATP + glutamine + tRNA(gln) => AMP + L-glutaminyl-tRNA(gln) + PPi  (cytosol)
   Genes: QARS1

8. HMR_5137, EC 6.1.1.17
   ATP + glutamate + tRNA(glu) => AMP + L-glutamyl-tRNA(glu) + PPi  (cytosol)
   Genes: EARS2 or EPRS1

9. HMR_5138, EC 6.1.1.14
   ATP + glycine + tRNA(gly) => AMP + glycyl-tRNA(gly) + PPi  (cytosol)
   Genes: GARS1

10. HMR_5139, EC 6.1.1.21
   ATP + histidine + tRNA(his) => AMP + L-histidyl-tRNA(his) + PPi  (cytosol)
   Genes: HARS2 or HARS1

11. HMR_5140, EC 6.1.1.5
   ATP + isoleucine + tRNA(ile) => AMP + L-isoleucyl-tRNA(ile) + PPi  (cytosol)
   Genes: IARS2 or IARS1

12. HMR_5141, EC 6.1.1.4
   ATP + leucine + tRNA(leu) => AMP + L-leucyl-tRNA(leu) + PPi  (cytosol)
   Genes: LARS2 or LARS1

13. HMR_5142, EC 6.1.1.6
   ATP + lysine + tRNA(lys) => AMP + L-lysyl-tRNA(lys) + PPi  (cytosol)
   Genes: KARS1

14. HMR_5143, EC 6.1.1.10
   ATP + methionine + tRNA(met) => AMP + L-methionyl-tRNA(met) + PPi  (cytosol)
   Genes: MARS1 or MARS2

15. HMR_5144, EC 2.1.2.9
   10-formyl-THF + L-methionyl-tRNA(met) => N-formylmethionyl-tRNA + THF  (cytosol)
   Genes: MTFMT Closed in the default model.

16. HMR_5145, EC 6.1.1.20
   ATP + phenylalanine + tRNA(phe) => AMP + L-phenylalanyl-tRNA(phe) + PPi  (cytosol)
   Genes: FARSB or FARS2 or FARSA

17. HMR_5146, EC 6.1.1.15
   ATP + proline + tRNA(pro) => AMP + L-prolyl-tRNA(pro) + PPi  (cytosol)
   Genes: EPRS1 or PARS2

18. HMR_5147, EC 6.1.1.11
   ATP + serine + tRNA(ser) => AMP + L-seryl-tRNA(ser) + PPi  (cytosol)
   Genes: SARS1 or SARS2

19. HMR_5148, EC 6.1.1.3
   ATP + threonine + tRNA(thr) => AMP + L-threonyl-tRNA(thr) + PPi  (cytosol)
   Genes: TARS1 or TARS2 or TARS3

20. HMR_5149, EC 6.1.1.2
   ATP + tRNA(trp) + tryptophan => AMP + L-tryptophanyl-tRNA(trp) + PPi  (cytosol)
   Genes: WARS2 or WARS1

21. HMR_5150, EC 6.1.1.9
   ATP + tRNA(val) + valine => AMP + L-valyl-tRNA(val) + PPi  (cytosol)
   Genes: VARS2 or VARS1

Subsystem: Aminoacyl-tRNA biosynthesis